Pathway: Sulfur cycle - Bombus pyrosoma
KEGG pathway bpyo01320
Organism: Bombus pyrosoma (Eukaryotes > Animals > Insects > Hymenoptera)
Genes are placed on KEGG's reference pathway by orthology. The organism may not use every step.
Class: Pathway map

[Reactions]
  Sulfate => Adenylyl sulfate. ATP + Sulfate <=> Diphosphate + Adenylyl sulfate (R00529, EC 2.7.7.4). Catalysed by 3'-phosphoadenosine 5'-phosphosulfate synthase: Papss (122571754), 122576278.
  Adenylyl sulfate => 3'-Phosphoadenylyl sulfate. ATP + Adenylyl sulfate <=> ADP + 3'-Phosphoadenylyl sulfate (R00509, EC 2.7.1.25). Catalysed by 3'-phosphoadenosine 5'-phosphosulfate synthase: Papss, 122576278.
